Transport, Mitochondrial in an organism or community that the file does not name
Subsystem of bin40.mdl (vicru93/Community-scale-metabolic-modelling-in-AD), a genome-scale metabolic model of an organism or community that the file does not name. It holds 3 reactions.
The model file names no subsystems; reactions are grouped by the subsystem or pathway that their identifiers have in BiGG, VMH, KEGG or MetaCyc, so a group may be only a fragment of its pathway.

1. pyruvate reversible transport via proton symport
   Pyruvate [extracellular space] + H+ [extracellular space] ⇌ Pyruvate [cytosol] + H+ [cytosol]

2. ethanol transport via diffusion (extracellular to periplasm)
   Ethanol [cytosol] ⇌ Ethanol [extracellular space]

3. L-tryptophan transport in via proton symport, EC 2.A.3.1.-
   L-Tryptophan [extracellular space] + H+ [extracellular space] → L-Tryptophan [cytosol] + H+ [cytosol]